AGORA2 Bacillus cereus HuB4 4: Bile acid metabolism
Organism: Bacillus cereus HuB4 4
3 reactions and 34 genes.

1. Glycodeoxycholate hydrolysis by bile salt hydrolase (EC 3.5.1.24)
   Glycodeoxycholic Acid + H2O -> deoxycholic acid + Glycine + H+  (extracellular space)
   Genes: WP_016097620.1 or IGM_RS04660 or IGM_RS29225 or IGM_RS20585 or IGM_RS04590 or WP_016098824.1 or IGM_RS01530 or WP_016097653.1 or IGM_RS29025 or IGM_RS19835 or WP_016098787.1 or IGM_RS20595 or WP_000540667.1 or IGM_RS17895 or WP_016097941.1 or WP_000135285.1 or WP_001240655.1 or IGM_RS19250 or WP_000540542.1 or IGM_RS09225 or WP_000874052.1 or IGM_RS14235 or IGM_RS12845 or WP_033669675.1 or IGM_RS02045 or WP_016099431.1 or WP_016077376.1 or WP_016097804.1 or WP_000499489.1 or WP_016078050.1 or IGM_RS31330 or IGM_RS25535

2. rxn03289
   3alpha,7alpha,12alpha,24-Tetrahydroxy-5beta-cholestanoyl-CoA + NAD+ <-> 3alpha,7alpha,12alpha-trihydroxy-24-oxo-5beta-cholestan-26-oyl-CoA(4-) + H+ + NADH  (cytosol)
   Genes: WP_000486371.1 or IGM_RS27690

3. Taurodeoxycholate hydrolysis by bile salt hydrolase (EC 3.5.1.24)
   H2O + Taurodeoxycholic acid -> deoxycholic acid + Taurine  (extracellular space)
   Genes: IGM_RS29025 or IGM_RS19835 or WP_016097653.1 or IGM_RS01530 or WP_016098824.1 or IGM_RS04590 or IGM_RS20585 or IGM_RS04660 or IGM_RS29225 or WP_016097620.1 or IGM_RS25535 or IGM_RS31330 or WP_016097804.1 or WP_016078050.1 or WP_000499489.1 or IGM_RS12845 or WP_033669675.1 or WP_016099431.1 or WP_016077376.1 or IGM_RS02045 or WP_000874052.1 or IGM_RS09225 or IGM_RS14235 or WP_000540542.1 or WP_000135285.1 or WP_016097941.1 or IGM_RS19250 or WP_001240655.1 or WP_000540667.1 or IGM_RS17895 or IGM_RS20595 or WP_016098787.1

Genes: WP_016097620.1, IGM_RS04660, IGM_RS29225, IGM_RS20585, IGM_RS04590, WP_016098824.1, IGM_RS01530, WP_016097653.1, IGM_RS29025, IGM_RS19835, WP_016098787.1, IGM_RS20595, WP_000540667.1, IGM_RS17895, WP_016097941.1, WP_000135285.1, WP_001240655.1, IGM_RS19250, WP_000540542.1, IGM_RS09225, WP_000874052.1, IGM_RS14235, IGM_RS12845, WP_033669675.1, IGM_RS02045, WP_016099431.1, WP_016077376.1, WP_016097804.1, WP_000499489.1, WP_016078050.1, IGM_RS31330, IGM_RS25535, WP_000486371.1, IGM_RS27690